1262888.0 (lanl/friendlyNets): Reactions with no subsystem (part 1 of 2)
Organism: Eubacterium sp. CAG:274
203 reactions and 168 genes.

reaction | equation | compartment | EC | gene rule | PMID
rxn10298_c0: palmitoyl-lipoteichoic acid synthesis (n=24), linked, glucose substituted | 24 UDP-glucose + Palmitoyllipoteichoic acid (n=24), linked, unsubstituted <-> 24 UDP + Palmitoyllipoteichoic acid (n=24), linked, glucose substituted | cytosol | 2.4.1.52 | CDC19119.1 or CDC21117.1 | -
rxn13783_c0: DNA replication | -> DNA replication | cytosol | - | (CDC18289.1 and CDC19446.1 and CDC21336.1 and (CDC18310.1 or CDC20019.1) and (CDC19892.1 or CDC20964.1) and CDC19358.1 and CDC20196.1 and CDC19442.1 and CDC21304.1 and CDC21044.1 and CDC20725.1 and CDC18660.1 and CDC19441.1 and CDC20197.1 and CDC19445.1 and CDC20750.1 and CDC18892.1 and CDC18868.1) or CDC20941.1 or CDC18240.1 or CDC19480.1 | -
bio1: biomass | 0.00719528 Siroheme + 0.00719528 Mn2+ + 0.0251172 Phosphatidylglycerol dioctadecanoyl + 0.0251172 phosphatidylethanolamine dioctadecanoyl + 0.00719528 Heme + 0.0251172 Stearoylcardiolipin (B. subtilis) + 0.00309563 tcam + 0.00309563 Stearoyllipoteichoic acid (n=24), linked, D-alanine substituted + 0.00719528 Cl- + 0.00719528 2-Demethylmenaquinone 8 + 0.0116907 dGTP + 0.00719528 S-Adenosyl-L-methionine + 0.409331 Glycine + 0.176189 L-Phenylalanine + RNA transcription + Protein biosynthesis + 0.161028 L-Proline + 0.00719528 Calomide + 0.00719528 Tetrahydrofolate + 0.00719528 FAD + 0.0544956 L-Tryptophan + 0.0151845 TTP + 0.0424026 GTP + 0.00309563 glycerol teichoic acid (n=45), linked, unsubstituted + 0.11104 L-Tyrosine + 0.186842 L-Threonine + 0.00309563 Stearoyllipoteichoic acid (n=24), linked, unsubstituted + 0.267561 L-Alanine + 0.00719528 Sulfate + 0.0261242 CTP + 0.00309563 Stearoyllipoteichoic acid (n=24), linked, glucose substituted + 0.261005 L-Glutamine + 41.2914 ATP + 0.00719528 NADP + 0.056954 L-Cysteine + 0.00719528 Fe2+ + 0.00719528 BIOT + 0.193398 L-Arginine + 0.00719528 Putrescine + 0.34746 L-Leucine + 0.00719528 UDP-N-acetylglucosamine + 0.00719528 CoA + 0.00719528 ACP + 0.00719528 Spermidine + 0.00309563 Stearoyllipoteichoic acid (n=24), linked, N-acetyl-D-glucosamine + 0.148326 L-Aspartate + 0.00719528 TPP + 0.00309563 glycerol teichoic acid (n=45), linked, D-ala substituted + 0.00719528 Mg + 0.00309563 Bactoprenyl diphosphate + 0.00719528 NAD + DNA replication + 0.261005 L-Glutamate + 0.00309563 Peptidoglycan polymer (n subunits) + 0.0151845 dATP + 0.00719528 FMN + 0.00719528 Ca2+ + 0.00719528 K+ + 0.216753 L-Serine + 0.00719528 GSH + 0.00719528 Zn2+ + 0.00719528 Menaquinone 8 + 0.307716 L-Valine + 0.148326 L-Asparagine + 41.257 H+ + 0.0819482 L-Histidine + 0.113498 L-Methionine + 0.0116907 dCTP + 0.00719528 Riboflavin + 0.270429 L-Isoleucine + 0.0282247 UTP + 0.00719528 5-Methyltetrahydrofolate + 0.00719528 fe3 + 0.323695 L-Lysine + 0.00719528 10-Formyltetrahydrofolate + 0.00309563 glycerol teichoic acid (n=45), linked, glucose substituted + 0.00719528 Ubiquinone-8 + 0.00719528 Co2+ + 0.00719528 Cu2+ + 0.00719528 Pyridoxal phosphate -> Biomass + 0.00719528 Cobinamide + 41.2498 Phosphate + 0.00719528 apo-ACP + 0.00719528 Dimethylbenzimidazole + 41.257 ADP + 0.0123825 Peptidoglycan polymer (n-1 subunits) + 45.354 H2O + 0.184897 PPi | cytosol | - | - | -
rxn10195_c0: Teichoic acid (glucose substituted) export | Prenol-45n teichoic acid-glucose substituted + Peptidoglycan polymer (n-1 subunits) <-> glycerol teichoic acid (n=45), linked, glucose substituted + H+ + Undecaprenylphosphate | cytosol | 3.6.3.40 | CDC19478.1 and CDC19477.1 | -
rxn10194_c0: Teichoic acid (unsubstituted) export | Prenol-45n teichoic acid + Peptidoglycan polymer (n-1 subunits) <-> glycerol teichoic acid (n=45), linked, unsubstituted + H+ + Undecaprenylphosphate | cytosol | 3.6.3.40 | CDC19478.1 and CDC19477.1 | -
rxn10196_c0: Teichoic acid (D-alanine substituted) export | Prenol-45n teichoic acid-alanine substituted + Peptidoglycan polymer (n-1 subunits) <-> glycerol teichoic acid (n=45), linked, D-ala substituted + H+ + Undecaprenylphosphate | cytosol | 3.6.3.40 | CDC19478.1 and CDC19477.1 | -
rxn10199_c0: Peptidoglycan subunit synthesis | Undecaprenyl-diphospho-N-acetylmuramoyl--N-acetylglucosamine-L-ala-D-glu-meso-2-6-diaminopimeloyl-D-ala-D-ala + Peptidoglycan polymer (n-1 subunits) <-> Bactoprenyl diphosphate + Peptidoglycan polymer (n subunits) | cytosol | - | CDC19680.1 | -
rxn12637_c0: aminopeptidase | H2O + gly-asp-L <-> Glycine + L-Aspartate | cytosol | 3.4.13.18 | CDC20412.1 or CDC20802.1 | -
rxn12846_c0: Gly-Phe aminopeptidase | Gly-Phe + H2O <-> L-Phenylalanine + Glycine | cytosol | 3.4.11.2 | CDC20412.1 or CDC20802.1 | -
rxn12641_c0: aminopeptidase | L-alanylglycine + H2O <-> L-Alanine + Glycine | cytosol | 3.4.13.18 | CDC20412.1 or CDC20802.1 | -
rxn12847_c0: Gly-Try aminopeptidase | Gly-Tyr + H2O <-> L-Tyrosine + Glycine | cytosol | 3.4.11.2 | CDC20412.1 or CDC20802.1 | -
rxn12646_c0: aminopeptidase | Gly-Gln + H2O <-> Glycine + L-Glutamine | cytosol | 3.4.13.18 | CDC20412.1 or CDC20802.1 | -
rxn12844_c0: Gly-Cys aminopeptidase | Gly-Cys + H2O <-> Glycine + L-Cysteine | cytosol | 3.4.11.2 | CDC20412.1 or CDC20802.1 | -
rxn12634_c0: methionyl aminopeptidase | gly-glu-L + H2O <-> L-Glutamate + Glycine | cytosol | - | CDC20412.1 or CDC20802.1 | -
rxn01210_c0: 10-Formyltetrahydrofolate:L-glutamate ligase (ADP-forming) | 10-Formyltetrahydrofolate + ATP + L-Glutamate -> 10-Formyl-THF-L-glutamate + ADP + Phosphate + H+ | cytosol | 6.3.2.12, 6.3.2.17 | CDC20089.1 and CDC20089.1 | -
rxn12640_c0: methionyl aminopeptidase | ala-L-glu-L + H2O <-> L-Glutamate + L-Alanine | cytosol | - | CDC20412.1 or CDC20802.1 | -
rxn12644_c0: methionyl aminopeptidase | ala-L-Thr-L + H2O <-> L-Threonine + L-Alanine | cytosol | - | CDC20412.1 or CDC20802.1 | -
rxn12639_c0: aminopeptidase | Ala-Gln + H2O <-> L-Alanine + L-Glutamine | cytosol | 3.4.13.18 | CDC20412.1 or CDC20802.1 | -
rxn12633_c0: aminopeptidase | ala-L-asp-L + H2O <-> L-Alanine + L-Aspartate | cytosol | 3.4.13.18 | CDC20412.1 or CDC20802.1 | -
rxn12642_c0: aminopeptidase | Ala-His + H2O <-> L-Alanine + L-Histidine | cytosol | 3.4.13.18 | CDC20412.1 or CDC20802.1 | -
rxn12636_c0: methionyl aminopeptidase | met-L-ala-L + H2O + H+ <-> L-Alanine + L-Methionine | cytosol | - | CDC20412.1 or CDC20802.1 | -
rxn11251_c0: UDP-N-acetylmuramate-alanine ligase | ATP + L-Alanine + UDP-MurNAc -> H2O + ADP + Phosphate + UDP-N-acetylmuramoyl-L-alanine | cytosol | - | - | -
rxn12635_c0: aminopeptidase | Gly-Met + H2O <-> Glycine + L-Methionine | cytosol | 3.4.13.18 | CDC20412.1 or CDC20802.1 | -
rxn12845_c0: Gly-Leu aminopeptidase | Gly-Leu + H2O <-> Glycine + L-Leucine | cytosol | 3.4.11.2 | CDC20412.1 or CDC20802.1 | -
rxn12645_c0: methionyl aminopeptidase | gly-asn-L + H2O <-> Glycine + L-Asparagine | cytosol | - | CDC20412.1 or CDC20802.1 | -
rxn09240_c0: Sulfate adenyltransferase | GTP + Sulfate + H2O + ATP -> GDP + APS + Phosphate + PPi + H+ | cytosol | - | CDC18580.1 and CDC18581.1 | -
rxn08807_c0: Lysophospholipase L1 (2-acylglycerophosphoethanolamine, n-C16:1) (periplasm) | 1-Acyl-sn-glycero-3-phosphoethanolamine hexadec-9-enoyl + H2O <-> Glycerophosphoethanolamine + hexadecenoate + H+ | cytosol | 3.1.1.5 | CDC19605.1 | -
rxn08838_c0: Lysophospholipase L2 (2-acylglycerophosphoethanolamine, n-C12:0) | 2-Acyl-sn-glycero-3-phosphoethanolamine dodecanoyl + H2O <-> H+ + Glycerophosphoethanolamine + ddca | cytosol | 3.1.1.5 | CDC19605.1 | -
rxn08809_c0: Lysophospholipase L1 (2-acylglycerophosphoethanolamine, n-C18:1) (periplasm) | L-2-Lysophosphatidylethanolamine + H2O <-> H+ + Glycerophosphoethanolamine + octadecenoate | cytosol | 3.1.1.5 | CDC19605.1 | -
rxn08841_c0: Lysophospholipase L2 (2-acylglycerophosphoethanolamine, n-C16:0) | 2-Acyl-sn-glycero-3-phosphoethanolamine (n-C16:0) + H2O <-> Palmitate + H+ + Glycerophosphoethanolamine | cytosol | 3.1.1.5 | CDC19605.1 | -
rxn08799_c0: Lysophospholipase L1 (2-acylglycerophosphotidate, n-C16:0) (periplasm) | 1-hexadecanoyl-sn-glycerol 3-phosphate + H2O <-> 2 H+ + Glycerol-3-phosphate + Palmitate | cytosol | 3.1.1.5 | CDC19605.1 | -
rxn10262_c0: isopentadecanoyl-CDPdiacylglycerol:sn-glycerol-3-phosphate 3-phosphatidyltransferase | Glycerol-3-phosphate + CDP-1,2-diisopentadecanoylglycerol <-> Diisopentadecanoylphosphatidylglycerophosphate + CMP | cytosol | 2.7.8.5 | CDC19368.1 | -
rxn08817_c0: Lysophospholipase L2 (2-acylglycerophosphotidate, n-C12:0) | 2-dodecanoyl-sn-glycerol 3-phosphate + H2O <-> ddca + 2 H+ + Glycerol-3-phosphate | cytosol | 3.1.1.5 | CDC19605.1 | -
rxn08796_c0: Lysophospholipase L1 (2-acylglycerophosphotidate, n-C12:0) (periplasm) | 1-dodecanoyl-sn-glycerol 3-phosphate + H2O <-> H+ + Glycerol-3-phosphate + ddca | cytosol | 3.1.1.5 | CDC19605.1 | -
rxn08823_c0: Lysophospholipase L2 (2-acylglycerophosphotidate, n-C18:1) | 2-octadec-11-enoyl-sn-glycerol 3-phosphate + H2O <-> octadecenoate + 2 H+ + Glycerol-3-phosphate | cytosol | 3.1.1.5 | CDC19605.1 | -
rxn08802_c0: Lysophospholipase L1 (2-acylglycerophosphotidate, n-C18:1) (periplasm) | 1-octadec-11-enoyl-sn-glycerol 3-phosphate + H2O <-> 2 H+ + Glycerol-3-phosphate + octadecenoate | cytosol | 3.1.1.5 | CDC19605.1 | -
rxn10263_c0: anteisopentadecanoyl-CDPdiacylglycerol:sn-glycerol-3-phosphate 3-phosphatidyltransferase | CDP-1,2-dianteisopentadecanoylglycerol + Glycerol-3-phosphate <-> Dianteisopentadecanoylphosphatidylglycerophosphate + CMP | cytosol | 2.7.8.5 | CDC19368.1 | -
rxn09111_c0: Phosphatidylglycerol synthase (n-C16:0) | CDP-1,2-dihexadecanoylglycerol + Glycerol-3-phosphate <-> Phosphatidylglycerophosphate dihexadecanoyl + CMP | cytosol | 2.7.8.5 | CDC19368.1 | -
rxn09114_c0: Phosphatidylglycerol synthase (n-C18:1) | CDP-1,2-dioctadec-11-enoylglycerol + Glycerol-3-phosphate <-> Phosphatidylglycerophosphate dioctadec-11-enoyl + CMP | cytosol | 2.7.8.5 | CDC19368.1 | -
rxn08822_c0: Lysophospholipase L2 (2-acylglycerophosphotidate, n-C18:0) | 2-octadecanoyl-sn-glycerol 3-phosphate + H2O <-> ocdca + 2 H+ + Glycerol-3-phosphate | cytosol | 3.1.1.5 | CDC19605.1 | -
rxn08801_c0: Lysophospholipase L1 (2-acylglycerophosphotidate, n-C18:0) (periplasm) | 1-octadecanoyl-sn-glycerol 3-phosphate + H2O <-> H+ + Glycerol-3-phosphate + ocdca | cytosol | 3.1.1.5 | CDC19605.1 | -
rxn10264_c0: isohexadecanoyl-CDPdiacylglycerol:sn-glycerol-3-phosphate 3-phosphatidyltransferase | Glycerol-3-phosphate + CDP-1,2-diisohexadecanoylglycerol <-> Diisohexadecanoylphosphatidylglycerophosphate + CMP | cytosol | 2.7.8.5 | CDC19368.1 | -
rxn08821_c0: Lysophospholipase L2 (2-acylglycerophosphotidate, n-C16:1) | 2-hexadec-9-enoyl-sn-glycerol 3-phosphate + H2O <-> 2 H+ + Glycerol-3-phosphate + hexadecenoate | cytosol | 3.1.1.5 | CDC19605.1 | -
rxn08546_c0: glycerol-3-phosphate acyltransferase (C12:0) | Glycerol-3-phosphate + Dodecanoyl-ACP -> ACP + 1-dodecanoyl-sn-glycerol 3-phosphate | cytosol | 2.3.1.15 | CDC18915.1 | -
rxn08017_c0: acyl-[acyl-carrier-protein] synthetase  (n-C16:1) | ATP + ACP + hexadecenoate -> Hexadecenoyl-ACP + PPi + AMP + 2 H+ | cytosol | 6.2.1.20 | CDC18915.1 | -
rxn08020_c0: laurate-[acyl-carrier-protein] ligase | ATP + ddca + ACP -> PPi + AMP + H+ + Dodecanoyl-ACP | cytosol | 6.2.1.20 | CDC18915.1 | -
rxn08015_c0: acyl-[acyl-carrier-protein] synthetase  (n-C14:1) | ATP + ACP + tetradecenoate -> PPi + AMP + 2 H+ + Tetradecenoyl-ACP | cytosol | 6.2.1.20 | CDC18915.1 | -
rxn08548_c0: glycerol-3-phosphate acyltransferase (C14:1) | Tetradecenoyl-ACP + 2 H+ + Glycerol-3-phosphate -> ACP + 1-tetradec-7-enoyl-sn-glycerol 3-phosphate | cytosol | 2.3.1.15 | CDC18915.1 | -
rxn08798_c0: Lysophospholipase L1 (2-acylglycerophosphotidate, n-C14:1) (periplasm) | 1-tetradec-7-enoyl-sn-glycerol 3-phosphate + H2O -> tetradecenoate + 2 H+ + Glycerol-3-phosphate | cytosol | 3.1.1.5 | CDC19605.1 | -
rxn09113_c0: Phosphatidylglycerol synthase (n-C18:0) | Glycerol-3-phosphate + CDP-1,2-dioctadecanoylglycerol <-> Phosphatidylglycerophosphate dioctadecanoyl + CMP | cytosol | 2.7.8.5 | CDC19368.1 | -
rxn09106_c0: phosphatidylglycerol phosphate phosphatase (n-C18:0) | H2O + Phosphatidylglycerophosphate dioctadecanoyl -> Phosphate + H+ + Phosphatidylglycerol dioctadecanoyl | cytosol | 3.1.3.27 | - | -
rxn10336_c0: stearoyl-cardiolipin synthase | 2 Phosphatidylglycerol dioctadecanoyl -> Glycerol + Stearoylcardiolipin (B. subtilis) | cytosol | - | - | -
rxn08820_c0: Lysophospholipase L2 (2-acylglycerophosphotidate, n-C16:0) | 2-hexadecanoyl-sn-glycerol 3-phosphate + H2O <-> 2 H+ + Glycerol-3-phosphate + Palmitate | cytosol | 3.1.1.5 | CDC19605.1 | -
rxn09110_c0: Phosphatidylglycerol synthase (n-C14:1) | Glycerol-3-phosphate + CDP-1,2-ditetradec-7-enoylglycerol <-> Phosphatidylglycerophosphate ditetradec-7-enoyl + CMP | cytosol | 2.7.8.5 | CDC19368.1 | -
rxn08818_c0: Lysophospholipase L2 (2-acylglycerophosphotidate, n-C14:0) | 2-tetradecanoyl-sn-glycerol 3-phosphate + H2O <-> 2 H+ + Glycerol-3-phosphate + Myristic acid | cytosol | 3.1.1.5 | CDC19605.1 | -
rxn08668_c0: Glycerophosphodiester phosphodiesterase (Glycerophosphoserine) | Glycerophosphoserine + H2O <-> L-Serine + H+ + Glycerol-3-phosphate | cytosol | 3.1.4.46 | CDC19349.1 | -
rxn09210_c0: Phosphatidylserine syntase (n-C18:0) | L-Serine + CDP-1,2-dioctadecanoylglycerol -> CMP + 2 H+ + phosphatidylserine dioctadecanoyl | cytosol | 2.7.8.8 | - | -
rxn09202_c0: Phosphatidylserine decarboxylase (n-C18:0) | phosphatidylserine dioctadecanoyl + 2 H+ -> CO2 + phosphatidylethanolamine dioctadecanoyl | cytosol | 4.1.1.65 | - | -
rxn10260_c0: anteisoheptadecanoyl-CDPdiacylglycerol:sn-glycerol-3-phosphate 3-phosphatidyltransferase | Glycerol-3-phosphate + CDP-1,2-dianteisoheptadecanoylglycerol <-> Dianteisoheptadecanoylphosphatidylglycerophosphate + CMP | cytosol | 2.7.8.5 | CDC19368.1 | -
rxn09109_c0: Phosphatidylglycerol synthase (n-C14:0) | CDP-1,2-ditetradecanoylglycerol + Glycerol-3-phosphate <-> Phosphatidylglycerophosphate ditetradecanoyl + CMP | cytosol | 2.7.8.5 | CDC19368.1 | -
rxn10259_c0: isoheptadecanoyl-CDPdiacylglycerol:sn-glycerol-3-phosphate 3-phosphatidyltransferase | CDP-1,2-diisoheptadecanoylglycerol + Glycerol-3-phosphate <-> Diisoheptadecanoylphosphatidylglycerophosphate + CMP | cytosol | 2.7.8.5 | CDC19368.1 | -
rxn08549_c0: glycerol-3-phosphate acyltransferase (C16:0) | Palmitoyl-ACP + 2 H+ + Glycerol-3-phosphate -> ACP + 1-hexadecanoyl-sn-glycerol 3-phosphate | cytosol | 2.3.1.15 | CDC18915.1 | -
rxn08800_c0: Lysophospholipase L1 (2-acylglycerophosphotidate, n-C16:1) (periplasm) | 1-hexadec-9-enoyl-sn-glycerol 3-phosphate + H2O <-> 2 H+ + Glycerol-3-phosphate + hexadecenoate | cytosol | 3.1.1.5 | CDC19605.1 | -
rxn10261_c0: isotetradecanoyl-CDPdiacylglycerol:sn-glycerol-3-phosphate 3-phosphatidyltransferase | Glycerol-3-phosphate + CDP-1,2-diisotetradecanoylglycerol <-> Diisotetradecanoylphosphatidylglycerophosphate + CMP | cytosol | 2.7.8.5 | CDC19368.1 | -
rxn08797_c0: Lysophospholipase L1 (2-acylglycerophosphotidate, n-C14:0) (periplasm) | H2O + 1-tetradecanoyl-sn-glycerol 3-phosphate <-> H+ + Glycerol-3-phosphate + Myristic acid | cytosol | 3.1.1.5 | CDC19605.1 | -
rxn09108_c0: Phosphatidylglycerol synthase (n-C12:0) | Glycerol-3-phosphate + CDP-1,2-didodecanoylglycerol <-> Phosphatidylglycerophosphate didodecanoyl + CMP | cytosol | 2.7.8.5 | CDC19368.1 | -
rxn09112_c0: Phosphatidylglycerol synthase (n-C16:1) | Glycerol-3-phosphate + CDP-1,2-dihexadec-9-enoylglycerol <-> Phosphatidylglycerophosphate dihexadec-9-enoyl + CMP | cytosol | 2.7.8.5 | CDC19368.1 | -
rxn08839_c0: Lysophospholipase L2 (2-acylglycerophosphoethanolamine, n-C14:0) | 2-Acyl-sn-glycero-3-phosphoethanolamine tetradecanoyl + H2O <-> Myristic acid + H+ + Glycerophosphoethanolamine | cytosol | 3.1.1.5 | CDC19605.1 | -
rxn08844_c0: Lysophospholipase L2 (2-acylglycerophosphoethanolamine, n-C18:1) | 2-Acyl-sn-glycero-3-phosphoethanolamine octadec-11-enoyl + H2O <-> H+ + Glycerophosphoethanolamine + octadecenoate | cytosol | 3.1.1.5 | CDC19605.1 | -
rxn08843_c0: Lysophospholipase L2 (2-acylglycerophosphoethanolamine, n-C18:0) | 2-Acyl-sn-glycero-3-phosphoethanolamine (n-C18:0) + H2O <-> H+ + Glycerophosphoethanolamine + ocdca | cytosol | 3.1.1.5 | CDC19605.1 | -
rxn08804_c0: Lysophospholipase L1 (2-acylglycerophosphoethanolamine, n-C14:0) (periplasm) | 1-Acyl-sn-glycero-3-phosphoethanolamine tetradecanoyl + H2O <-> H+ + Glycerophosphoethanolamine + Myristic acid | cytosol | 3.1.1.5 | CDC19605.1 | -
rxn08803_c0: Lysophospholipase L1 (2-acylglycerophosphoethanolamine, n-C12:0) (periplasm) | 1-Acyl-sn-glycero-3-phosphoethanolamine dodecanoyl + H2O <-> H+ + Glycerophosphoethanolamine + ddca | cytosol | 3.1.1.5 | CDC19605.1 | -
rxn08806_c0: Lysophospholipase L1 (2-acylglycerophosphoethanolamine, n-C16:0) (periplasm) | 1-Acyl-sn-glycero-3-phosphoethanolamine hexadecanoyl + H2O <-> H+ + Palmitate + Glycerophosphoethanolamine | cytosol | 3.1.1.5 | CDC19605.1 | -
rxn08813_c0: Lysophospholipase L1 (2-acylglycerophosphoglycerol, n-C16:0) (periplasm) | 1-Acyl-sn-glycero-3-phosphoglycerol hexadecanoyl + H2O <-> H+ + Palmitate + Glycerophosphoglycerol | cytosol | 3.1.1.5 | CDC19605.1 | -
rxn08848_c0: Lysophospholipase L2 (2-acylglycerophosphoglycerol, n-C16:0) | 2-Acyl-sn-glycero-3-phosphoglycerol hexadecanoyl + H2O <-> H+ + Palmitate + Glycerophosphoglycerol | cytosol | 3.1.1.5 | CDC19605.1 | -
rxn08669_c0: Glycerophosphodiester phosphodiesterase (Glycerophosphoglycerol) | Glycerophosphoglycerol + H2O -> Glycerol + H+ + Glycerol-3-phosphate | cytosol | 3.1.4.46 | CDC19349.1 | -
rxn08814_c0: Lysophospholipase L1 (2-acylglycerophosphoglycerol, n-C16:1) (periplasm) | 1-Acyl-sn-glycero-3-phosphoglycerol hexadec-9-enoyl + H2O <-> H+ + Glycerophosphoglycerol + hexadecenoate | cytosol | 3.1.1.5 | CDC19605.1 | -
rxn08845_c0: Lysophospholipase L2 (2-acylglycerophosphoglycerol, n-C12:0) | 2-Acyl-sn-glycero-3-phosphoglycerol dodecanoyl + H2O <-> H+ + ddca + Glycerophosphoglycerol | cytosol | 3.1.1.5 | CDC19605.1 | -
rxn08810_c0: Lysophospholipase L1 (2-acylglycerophosphoglycerol, n-C12:0) (periplasm) | 1-Acyl-sn-glycero-3-phosphoglycerol dodecanoyl + H2O <-> H+ + ddca + Glycerophosphoglycerol | cytosol | 3.1.1.5 | CDC19605.1 | -
rxn08815_c0: Lysophospholipase L1 (2-acylglycerophosphoglycerol, n-C18:0) (periplasm) | 1-Acyl-sn-glycero-3-phosphoglycerol octadecanoyl + H2O <-> H+ + ocdca + Glycerophosphoglycerol | cytosol | 3.1.1.5 | CDC19605.1 | -
rxn08850_c0: Lysophospholipase L2 (2-acylglycerophosphoglycerol, n-C18:0) | 2-Acyl-sn-glycero-3-phosphoglycerol octadecanoyl + H2O <-> H+ + ocdca + Glycerophosphoglycerol | cytosol | 3.1.1.5 | CDC19605.1 | -
rxn08812_c0: Lysophospholipase L1 (2-acylglycerophosphoglycerol, n-C14:1) (periplasm) | 1-Acyl-sn-glycero-3-phosphoglycerol tetradec-7-enoyl + H2O <-> H+ + Glycerophosphoglycerol + tetradecenoate | cytosol | 3.1.1.5 | CDC19605.1 | -
rxn08846_c0: Lysophospholipase L2 (2-acylglycerophosphoglycerol, n-C14:0) | 2-Acyl-sn-glycero-3-phosphoglycerol tetradecanoyl + H2O <-> H+ + Glycerophosphoglycerol + Myristic acid | cytosol | 3.1.1.5 | CDC19605.1 | -
rxn08851_c0: Lysophospholipase L2 (2-acylglycerophosphoglycerol, n-C18:1) | 2-Acyl-sn-glycero-3-phosphoglycerol octadec-11-enoyl + H2O <-> H+ + Glycerophosphoglycerol + octadecenoate | cytosol | 3.1.1.5 | CDC19605.1 | -
rxn08811_c0: Lysophospholipase L1 (2-acylglycerophosphoglycerol, n-C14:0) (periplasm) | 1-Acyl-sn-glycero-3-phosphoglycerol tetradecanoyl + H2O <-> H+ + Glycerophosphoglycerol + Myristic acid | cytosol | 3.1.1.5 | CDC19605.1 | -
rxn08816_c0: Lysophospholipase L1 (2-acylglycerophosphoglycerol, n-C18:1) (periplasm) | 1-Acyl-sn-glycero-3-phosphoglycerol octadec-11-enoyl + H2O <-> H+ + Glycerophosphoglycerol + octadecenoate | cytosol | 3.1.1.5 | CDC19605.1 | -
rxn08849_c0: Lysophospholipase L2 (2-acylglycerophosphoglycerol, n-C16:1) | 2-Acyl-sn-glycero-3-phosphoglycerol hexadec-9-enoyl + H2O <-> H+ + Glycerophosphoglycerol + hexadecenoate | cytosol | 3.1.1.5 | CDC19605.1 | -
rxn08842_c0: Lysophospholipase L2 (2-acylglycerophosphoethanolamine, n-C16:1) | 2-Acyl-sn-glycero-3-phosphoethanolamine hexadec-9-enoyl + H2O <-> H+ + Glycerophosphoethanolamine + hexadecenoate | cytosol | 3.1.1.5 | CDC19605.1 | -
rxn08805_c0: Lysophospholipase L1 (2-acylglycerophosphoethanolamine, n-C14:1) (periplasm) | 1-Acyl-sn-glycero-3-phosphoethanolamine tetradec-7-enoyl + H2O <-> H+ + Glycerophosphoethanolamine + tetradecenoate | cytosol | 3.1.1.5 | CDC19605.1 | -
rxn08084_c0: 1-tetradecanoyl-sn-glycerol 3-phosphate O-acyltransferase (n-C14:0) | Myristoyl-ACP + 1-tetradecanoyl-sn-glycerol 3-phosphate + H+ -> ACP + 1,2-ditetradecanoyl-sn-glycerol 3-phosphate | cytosol | 2.3.1.51 | CDC21530.1 | -
rxn08307_c0: CDP-diacylglycerol synthetase (n-C14:0) | CTP + 1,2-ditetradecanoyl-sn-glycerol 3-phosphate -> PPi + H+ + CDP-1,2-ditetradecanoylglycerol | cytosol | 2.7.7.41 | CDC18245.1 | -
rxn10225_c0: isohexadecanoyl-phosphatidate cytidylyltransferase | 1,2-diisohexadecanoyl-sn-glycerol 3-phosphate + CTP -> CDP-1,2-diisohexadecanoylglycerol + PPi + H+ | cytosol | 2.7.7.41 | CDC18245.1 | -
rxn05377_c0: 12-methyl-3-hydroxy-tetra-decanoyl-ACP hydro-lyase | 12-methyl-3-hydroxy-tetra-decanoyl-ACP <-> 12-methyl-trans-tetra-dec-2-enoyl-ACP + H2O | cytosol | 4.2.1.0 | CDC21476.1 | -
rxn08308_c0: CDP-diacylglycerol synthetase (n-C14:1) | 1,2-ditetradec-7-enoyl-sn-glycerol 3-phosphate + CTP -> CDP-1,2-ditetradec-7-enoylglycerol + PPi + H+ | cytosol | 2.7.7.41 | CDC18245.1 | -
rxn05733_c0: O3-acetyl-L-serine:thiosulfate 2-amino-2-carboxyethyltransferase (reducing, L-cysteine-forming) | H2S2O3 + O-Acetyl-L-serine + trdrd -> Acetate + Sulfite + H+ + L-Cysteine + trdox | cytosol | 2.5.1.47, 2.5.1.49 | CDC20636.1 | -
rxn05390_c0: 7-methyl-3-hydroxy-octanoyl-ACP hydro-lyase | 7-methyl-3-hydroxy-octanoyl-ACP <-> 7-methyl-trans-oct-2-enoyl-ACP + H2O | cytosol | 4.2.1.0 | CDC21476.1 | -
rxn10060_c0: NAD kinase (dTTP) | TTP + NAD -> dTDP + NADP + H+ | cytosol | 2.7.1.23 | CDC21006.1 | -
rxn10307_c0: palmitoyl-lipoteichoic acid synthesis (n=24), linked, N-acetylglucosamine substituted | 24 UDP-N-acetylglucosamine + Palmitoyllipoteichoic acid (n=24), linked, unsubstituted <-> Palmitoyllipoteichoic acid (n=24), linked, N-acetyl-D-glucosamine + 24 UDP | cytosol | 2.7.8.- | CDC19929.1 | -
rxn12638_c0: methionyl aminopeptidase | gly-pro-L + H2O -> Glycine + L-Proline | cytosol | - | CDC20412.1 or CDC20802.1 | -